888061.5 (emmamglass/ProbioticsAndWomensHealth): Lysine degradation
Organism: Desulfomicrobium orale DSM 12838
4 reactions and 3 genes.
The model file names no subsystems; reactions are grouped by the subsystem or pathway that their identifiers have in BiGG, VMH, KEGG or MetaCyc, so a group may be only a fragment of its pathway.
The model names genes by KEGG entries, such as pala:CO695_07830. These are probably homologs, not this organism's own genes.

- 2,5-Diaminohexanoate + H2O + NAD <=> 2-Amino-5-oxohexanoate + NADH + NH3 + H+ in the cytosol. 2,5-Diaminohexanoate:NAD+ oxidoreductase (deaminating) (EC 1.4.1.12), encoded by pala:CO695_07830.
- H2O + NADP + 2,5-Diaminohexanoate <=> NADPH + NH3 + H+ + 2-Amino-5-oxohexanoate in the cytosol. 2,5-Diaminohexanoate:NADP+ oxidoreductase (deaminating) (EC 1.4.1.12), encoded by pala:CO695_07830.
- 5-Oxopentanoate + H2O + NAD <=> Glutarate + NADH + 2 H+ in the cytosol. glutarate-semialdehyde:NAD+ oxidoreductase (EC 1.2.1.20), encoded by doa:AXF15_13005.
- NADP + Butyryl-CoA <=> NADPH + H+ + Crotonyl-CoA in the cytosol. 3-hydroxyacyl CoA reductase (EC 1.3.1.38, 1.3.1.86), encoded by doa:AXF15_01755.